One subsystem of Andres (Talon-Jost/SynCom), a genome-scale metabolic model of an organism or community that the file does not name: 8 reactions and 7 genes.

- NAD + (-)-acetoin ⇌ H+ + NADH + DTYL in the cytosol. (R)-Acetoin:NAD+ oxidoreductase (EC 1.1.1.303), encoded by (gnl_DSMZ_unitig_0_quiver_consensus_2559706_2558714 or gnl_DSMZ_unitig_0_quiver_consensus_2608292_2609251) and gnl_DSMZ_unitig_0_quiver_consensus_2607208_2608167.
- H+ + 2 Pyruvate → CO2 + ALCTT in the cytosol. pyruvate:pyruvate acetaldehydetransferase (decarboxylating) (EC 2.2.1.6, 4.1.3.18), encoded by (gnl_DSMZ_unitig_0_quiver_consensus_1867799_1866030 or gnl_DSMZ_unitig_0_quiver_consensus_6007914_6006193) and gnl_DSMZ_unitig_0_quiver_consensus_6006188_6005706. KEGG R00006; MetaNetX MNXR106335.
- ALCTT + TPP ⇌ Pyruvate + 2-Hydroxyethyl-ThPP in the cytosol. 2-Acetolactate pyruvate-lyase (carboxylating) (EC 2.2.1.6, 4.1.3.18), encoded by (gnl_DSMZ_unitig_0_quiver_consensus_1867799_1866030 or gnl_DSMZ_unitig_0_quiver_consensus_6007914_6006193) and gnl_DSMZ_unitig_0_quiver_consensus_6006188_6005706. KEGG R03050; MetaNetX MNXR107912.
- H+ + Pyruvate + TPP → CO2 + 2-Hydroxyethyl-ThPP in the cytosol. pyruvate:thiamin diphosphate acetaldehydetransferase (decarboxylating) (EC 1.2.4.1), encoded by (gnl_DSMZ_unitig_0_quiver_consensus_1867799_1866030 or gnl_DSMZ_unitig_0_quiver_consensus_6007914_6006193) and (gnl_DSMZ_unitig_0_quiver_consensus_2559706_2558714 or gnl_DSMZ_unitig_0_quiver_consensus_2608301_2609287) and (gnl_DSMZ_unitig_0_quiver_consensus_2607208_2608167 or gnl_DSMZ_unitig_0_quiver_consensus_6006188_6005706). KEGG R00014; MetaNetX MNXR102428.
- 2-Hydroxyethyl-ThPP + 2-Oxobutyrate ⇌ TPP + 2-Aceto-2-hydroxybutanoate in the cytosol. (S)-2-Aceto-2-hydroxybutanoate pyruvate-lyase (carboxylating) (EC 2.2.1.6, 4.1.3.18), encoded by (gnl_DSMZ_unitig_0_quiver_consensus_1867799_1866030 or gnl_DSMZ_unitig_0_quiver_consensus_6007914_6006193) and gnl_DSMZ_unitig_0_quiver_consensus_6006188_6005706.
- TPP + (2S)-2-hydroxy-2-methyl-3-oxobutanoate ⇌ Pyruvate + 2-Hydroxyethyl-ThPP in the cytosol. (S)-2-Acetolactate pyruvate-lyase (carboxylating) (EC 2.2.1.6, 4.1.3.18), encoded by (gnl_DSMZ_unitig_0_quiver_consensus_1867799_1866030 or gnl_DSMZ_unitig_0_quiver_consensus_6007914_6006193) and gnl_DSMZ_unitig_0_quiver_consensus_6006188_6005706.
- H+ + Pyruvate + 2-Oxobutyrate → CO2 + 2-Aceto-2-hydroxybutanoate in the cytosol. pyruvate:2-oxobutanoate acetaldehydetransferase (decarboxylating) (EC 2.2.1.6, 4.1.3.18), encoded by (gnl_DSMZ_unitig_0_quiver_consensus_1867799_1866030 or gnl_DSMZ_unitig_0_quiver_consensus_6007914_6006193) and gnl_DSMZ_unitig_0_quiver_consensus_6006188_6005706.
- H+ + 2 Pyruvate → CO2 + (2S)-2-hydroxy-2-methyl-3-oxobutanoate in the cytosol. pyruvate:pyruvate acetaldehydetransferase (decarboxylating) (EC 2.2.1.6, 4.1.3.18), encoded by (gnl_DSMZ_unitig_0_quiver_consensus_1867799_1866030 or gnl_DSMZ_unitig_0_quiver_consensus_6007914_6006193) and gnl_DSMZ_unitig_0_quiver_consensus_6006188_6005706.

Subsystem: pyruvate fermentation to (R)-acetoin I